Faecalibacterium_prausnitzii_A2-165_SEED_model (Waschina/gapseqEval): Pyrimidine metabolism
Organism: Faecalibacterium prausnitzii
40 reactions and 31 genes.
The model file names no subsystems; reactions are grouped by the subsystem or pathway that their identifiers have in BiGG, VMH, KEGG or MetaCyc, so a group may be only a fragment of its pathway.

1. ATP:CMP phosphotransferase, EC 2.7.4.14, 2.7.4.25
   ATP + CMP + H+ <-> ADP + CDP  (cytosol_0)
   Genes: fig|411483.3.peg.303 or fig|411483.3.peg.43

2. ATP dCMP phosphotransferase, EC 2.7.4.14, 2.7.4.25
   ATP + H+ + dCMP <-> ADP + dCDP  (cytosol_0)
   Genes: fig|411483.3.peg.43 or fig|411483.3.peg.303

3. 2'-Deoxycytidine 5'-monophosphate phosphohydrolase, EC 3.1.3.-, 3.1.3.5
   H2O + dCMP -> Phosphate + Deoxycytidine  (cytosol_0)
   Genes: fig|411483.3.peg.1491 or fig|411483.3.peg.2484

4. Deoxycytidine aminohydrolase, EC 3.5.4.14, 3.5.4.5
   H2O + H+ + Deoxycytidine -> NH3 + Deoxyuridine  (cytosol_0)
   Genes: fig|411483.3.peg.570 or fig|411483.3.peg.872

5. ATP:deoxyuridine 5'-phosphotransferase, EC 2.7.1.21
   ATP + Deoxyuridine <-> ADP + H+ + dUMP  (cytosol_0)
   Genes: fig|411483.3.peg.2260

6. dCTP aminohydrolase (dUMP-forming), EC 3.5.4.30
   2 H2O + dCTP <-> PPi + NH3 + H+ + dUMP  (cytosol_0)
   Genes: fig|411483.3.peg.570

7. ATP dUMP phosphotransferase, EC 2.7.4.4, 2.7.4.9
   ATP + H+ + dUMP <-> ADP + dUDP  (cytosol_0)
   Genes: fig|411483.3.peg.1930 or fig|411483.3.peg.1519

8. 2 Deoxyuridine 5 monophosphate phosphohydrolase, EC 3.1.3.5
   H2O + dUMP -> Phosphate + Deoxyuridine  (cytosol_0)
   Genes: fig|411483.3.peg.1491 or fig|411483.3.peg.2484

9. deoxyuridine:orthophosphate 2-deoxy-D-ribosyltransferase, EC 2.4.2.1, 2.4.2.23, 2.4.2.3
   Phosphate + Deoxyuridine <-> Uracil + deoxyribose-1-phosphate  (cytosol_0)
   Genes: fig|411483.3.peg.572 or fig|411483.3.peg.565

10. UMP diphosphate phospho alpha D ribosyltransferase, EC 2.4.2.9
   Uracil + PRPP -> PPi + H+ + UMP  (cytosol_0)
   Genes: fig|411483.3.peg.712 and unknown gene

11. Uridine 5'-monophosphate phosphohydrolase, EC 3.1.3.5
   H2O + UMP -> Phosphate + Uridine  (cytosol_0)
   Genes: fig|411483.3.peg.1491 or fig|411483.3.peg.2484

12. Uridine phosphate alpha D ribosyltransferase, EC 2.4.2.2, 2.4.2.3
   Phosphate + Uridine <-> Uracil + Ribose 1-phosphate  (cytosol_0)
   Genes: fig|411483.3.peg.565 or fig|411483.3.peg.2419

13. Cytidine:orthophosphate alpha-D-ribosyltransferase, EC 2.4.2.2
   Phosphate + Cytidine <-> Cytosine + Ribose 1-phosphate  (cytosol_0)
   Genes: fig|411483.3.peg.565

14. GTP:uridine 5'-phosphotransferase, EC 2.7.1.48
   GTP + Uridine <-> GDP + H+ + UMP  (cytosol_0)
   Genes: fig|411483.3.peg.1984

15. ATP UMP phosphotransferase, EC 2.7.4.14, 2.7.4.22, 2.7.4.4
   ATP + H+ + UMP <-> ADP + UDP  (cytosol_0)
   Genes: fig|411483.3.peg.1930 or fig|411483.3.peg.2227 or fig|411483.3.peg.1519

16. ATP:uridine 5'-phosphotransferase, EC 2.7.1.48
   ATP + Uridine <-> ADP + H+ + UMP  (cytosol_0)
   Genes: fig|411483.3.peg.1984

17. ITP:uridine 5'-phosphotransferase, EC 2.7.1.48
   ITP + Uridine <-> H+ + IDP + UMP  (cytosol_0)
   Genes: fig|411483.3.peg.1984

18. ITP:cytidine 5'-phosphotransferase, EC 2.7.1.48
   ITP + Cytidine <-> CMP + H+ + IDP  (cytosol_0)
   Genes: fig|411483.3.peg.303 or fig|411483.3.peg.43

19. 5 10 methylenetetrahydrofolate NADPH dUMP C methyltransferase, EC 2.1.1.148
   FADH2 + dUMP + 5-10-Methylenetetrahydrofolate -> Tetrahydrofolate + FAD + dTMP + H+  (cytosol_0)
   Genes: unknown gene

20. Thymidylate 5'-phosphohydrolase, EC 3.1.3.35, 3.1.3.5
   H2O + dTMP -> Phosphate + Thymidine  (cytosol_0)
   Genes: fig|411483.3.peg.2484 or fig|411483.3.peg.1491

21. ATP:thymidine 5'-phosphotransferase, EC 2.7.1.21
   ATP + Thymidine <-> ADP + H+ + dTMP  (cytosol_0)
   Genes: fig|411483.3.peg.2260

22. ATP:dTMP phosphotransferase, EC 2.7.4.12, 2.7.4.13, 2.7.4.9
   ATP + H+ + dTMP <-> ADP + dTDP  (cytosol_0)
   Genes: fig|411483.3.peg.2645

23. dTTP:cytidine 5'-phosphotransferase, EC 2.7.1.48
   CMP + H+ + dTDP -> TTP + Cytidine  (cytosol_0)
   Genes: unknown gene

24. GTP:cytidine 5'-phosphotransferase, EC 2.7.1.-, 2.7.1.48
   GTP + Cytidine <-> GDP + CMP + H+  (cytosol_0)
   Genes: fig|411483.3.peg.1984

25. ATP:cytidine 5'-phosphotransferase, EC 2.7.1.-, 2.7.1.213, 2.7.1.48
   ATP + Cytidine <-> ADP + CMP + H+  (cytosol_0)
   Genes: fig|411483.3.peg.1984

26. UTP:cytidine 5'-phosphotransferase, EC 2.7.1.48
   UTP + Cytidine <-> UDP + CMP + H+  (cytosol_0)
   Genes: fig|411483.3.peg.1984

27. Cytidine aminohydrolase, EC 3.5.4.5
   H2O + H+ + Cytidine -> NH3 + Uridine  (cytosol_0)
   Genes: fig|411483.3.peg.570 or fig|411483.3.peg.872

28. dCMP aminohydrolase, EC 3.5.4.12
   H2O + H+ + dCMP -> NH3 + dUMP  (cytosol_0)
   Genes: fig|411483.3.peg.318

29. Orotidine 5 phosphate diphosphate phospho alpha D ribosyl transferase, EC 2.4.2.10
   PRPP + Orotate -> PPi + H+ + Orotidylic acid  (cytosol_0)
   Genes: fig|411483.3.peg.286 or fig|411483.3.peg.1367

30. orotidine 5 phosphate carboxy lyase UMP forming, EC 4.1.1.23
   H+ + Orotidylic acid -> CO2 + UMP  (cytosol_0)
   Genes: fig|411483.3.peg.289

31. (S)-Dihydroorotate amidohydrolase, EC 3.5.2.3
   H2O + S-Dihydroorotate <-> H+ + N-Carbamoyl-L-aspartate  (cytosol_0)
   Genes: fig|411483.3.peg.290

32. Cytidine-5'-monophosphate phosphohydrolase, EC 3.1.3.5, 3.1.3.91
   H2O + CMP -> Phosphate + Cytidine  (cytosol_0)
   Genes: fig|411483.3.peg.1491 or fig|411483.3.peg.2484

33. UTP L glutamine amido ligase ADP forming, EC 6.3.4.2
   H2O + ATP + L-Glutamine + UTP -> ADP + Phosphate + L-Glutamate + CTP + 2 H+  (cytosol_0)
   Genes: fig|411483.3.peg.1575 or fig|411483.3.peg.162

34. 2 Deoxyuridine 5 triphosphate oxydized thioredoxin 2 oxidoreductase, EC 1.17.4.2
   CTP + trdrd -> H2O + dCTP + trdox  (cytosol_0)
   Genes: fig|411483.3.peg.2185

35. NADPH oxidized thioredoxin oxidoreductase, EC 1.6.4.5, 1.8.1.9
   NADPH + H+ + trdox <-> NADP + trdrd  (cytosol_0)
   Genes: fig|411483.3.peg.2171

36. 2 Deoxyuridine 5 triphosphate oxydized thioredoxin 2 oxidoreductase, EC 1.17.4.2
   UTP + trdrd -> H2O + dUTP + trdox  (cytosol_0)
   Genes: fig|411483.3.peg.2185

37. dUTP nucleotidohydrolase, EC 3.6.1.19, 3.6.1.23
   H2O + dUTP -> PPi + 2 H+ + dUMP  (cytosol_0)
   Genes: fig|411483.3.peg.1418 or fig|411483.3.peg.249

38. UTP:ammonia ligase(ADP-forming), EC 6.3.4.2
   ATP + NH3 + UTP <-> ADP + Phosphate + CTP + 2 H+  (cytosol_0)
   Genes: fig|411483.3.peg.1575 or fig|411483.3.peg.162

39. hydrogen carbonate L glutamine amido ligase ADP forming carbamate phosphorylating, EC 6.3.5.5
   H2O + 2 ATP + L-Glutamine + H2CO3 -> 2 ADP + Phosphate + L-Glutamate + 2 H+ + Carbamoylphosphate  (cytosol_0)
   Genes: fig|411483.3.peg.285 and fig|411483.3.peg.284

40. Carbamoyl-phosphate:L-aspartate carbamoyltransferase, EC 2.1.3.2
   L-Aspartate + Carbamoylphosphate -> Phosphate + H+ + N-Carbamoyl-L-aspartate  (cytosol_0)
   Genes: fig|411483.3.peg.1828 or fig|411483.3.peg.1829